One subsystem of B_xylanisolvens (behzadk/ParaGEM), a genome-scale metabolic model of an organism or community that the file does not name: 4 reactions and 3 genes.
The model file names no subsystems; reactions are grouped by the subsystem or pathway that their identifiers have in BiGG, VMH, KEGG or MetaCyc, so a group may be only a fragment of its pathway.

reaction | equation | compartment | EC | gene rule | PMID
Malic enzyme (NADP) | L-Malate + NADP+ => CO2 + NADPH + Pyruvate | cytosol | 1.1.1.40 | EIY85081_1 | -
Inorganic diphosphatase | H2O + Diphosphate => H+ + 2 Phosphate | cytosol | 3.6.1.1 | EIY88247_1 | -
Inorganic triphosphatase | H2O + Inorganic triphosphate => H+ + Phosphate + Diphosphate | cytosol | 3.6.1.25 | EIY88247_1 | -
Phosphoenolpyruvate carboxykinase | ATP + Oxaloacetate => ADP + CO2 + Phosphoenolpyruvate | cytosol | 4.1.1.49 | EIY86366_1 | -

Genes: EIY85081_1, EIY88247_1, EIY86366_1

Subsystem: Anaplerotic Reactions